Ascorbate and aldarate metabolism in Escherichia coli O157 H7 str EC4084
Subsystem of AGORA2 Escherichia coli O157 H7 str EC4084, a genome-scale metabolic model of Escherichia coli O157 H7 str EC4084, version 2.01. It holds 4 reactions and 3 genes.

1. L-ascorbate 6-phosphate lactonase, EC 3.1.1.-
   L-ascorbate-6-phosphate + H2O -> 3-keto-L-gulonate-6-phosphate + H+  (cytosol)
   Genes: EC4084_RS14955

2. galactarate dehydratase, EC 4.2.1.42
   D-Galactarate -> 5-Dehydro-4-deoxy-D-glucarate + H2O  (cytosol)
   Genes: EC4084_RS22105

3. glucarate dehydratase, EC 4.2.1.40
   D-glucarate(2-) -> 5-Dehydro-4-deoxy-D-glucarate + H2O  (cytosol)
   Genes: EC4084_RS06825

4. D-glucarate hydro-lyase, EC 4.2.1.40
   D-glucarate(2-) -> 2-Dehydro-3-deoxy-D-glucarate + H2O  (cytosol)
   Genes: EC4084_RS06825

Genes: EC4084_RS14955, EC4084_RS22105, EC4084_RS06825